Biosynthesis of various plant secondary metabolites - Asticcacaulis sp. DW145
KEGG pathway astd00999
Organism: Asticcacaulis sp. DW145 (Prokaryotes > Bacteria > Alphaproteobacteria > Asticcacaulis)
Projected from a reference pathway through KEGG orthologs, so not all of it need apply to this organism.
Only part of this genome's gene assignments is listed here.
Class: Metabolism > Biosynthesis of other secondary metabolites

[Reactions]
* L-Methionine => S-Adenosyl-L-methionine. Orthophosphate + Diphosphate + S-Adenosyl-L-methionine <=> ATP + L-Methionine + H2O (R00177, EC 2.5.1.6). Catalysed by S-adenosylmethionine synthetase: ATDW_00990.
* cis-beta-D-Glucosyl-2-hydroxycinnamate => cis-2-Hydroxycinnamate. cis-beta-D-Glucosyl-2-hydroxycinnamate + H2O <=> cis-2-Hydroxycinnamate + D-Glucose (R04998, EC 3.2.1.21). Catalysed by beta-glucosidase: bglX (ATDW_12300), ATDW_14850.
* 3-Dehydroshikimate => 3,5-Dehydroshikimate. 3-Dehydroshikimate + NADP+ <=> 3,5-Dehydroshikimate + NADPH + H+ (R12885, EC 1.1.1.25). Catalysed by shikimate dehydrogenase: ATDW_00760.
